One subsystem of Model Exported from COBRA Toolbox (hongzhonglu/yeast_GEM_multi_omics_analysis), a genome-scale metabolic model of Saccharomyces cerevisiae S288C: 10 reactions and 8 genes.

1. 4-amino-4-deoxychorismate synthase
   chorismate + L-glutamine → 4-amino-4-deoxychorismate + L-glutamate  (cytoplasm)
   Genes: ABZ1 [YNR033W]

2. 4-aminobenzoate synthase
   4-amino-4-deoxychorismate → 4-aminobenzoate + H+ + pyruvate  (cytoplasm)
   Genes: ABZ2 [YMR289W]

3. dihydrofolate synthase
   7,8-dihydropteroate + ATP + L-glutamate → ADP + dihydrofolic acid + H+ + phosphate  (cytoplasm)
   Genes: FOL3 [YMR113W]
   Note: MetaNetX ID curated (PR #220)

4. dihydrofolate reductase
   dihydrofolic acid + H+ + NADPH → NADP(+) + THF  (cytoplasm)
   Genes: DFR1 [YOR236W]

5. dihydroneopterin aldolase
   7,8-dihydroneopterin → 2-amino-6-(hydroxymethyl)-7,8-dihydropteridin-4-ol + glycolaldehyde  (cytoplasm)
   Genes: FOL1 [YNL256W]

6. dihydropteroate synthase
   2-amino-6-(hydroxymethyl)-7,8-dihydropteridin-4-ol + 4-aminobenzoate → 7,8-dihydropteroate + H2O  (cytoplasm)
   Genes: FOL1 [YNL256W]
   Note: MetaNetX ID curated (PR #220)

7. GTP cyclohydrolase I
   GTP + H2O → 7,8-dihydroneopterin 3'-triphosphate + formate + H+  (cytoplasm)
   Genes: FOL2 [YGR267C]

8. alkaline phosphatase (dihydroneopterin)
   7,8-dihydroneopterin 3'-triphosphate + 3 H2O → 7,8-dihydroneopterin + 2 H+ + 3 phosphate  (cytoplasm)
   Genes: PHO8 [YDR481C]
   Note: MetaNetX ID curated (PR #220)

9. dihydroneopterin triphosphate pyrophosphatase
   7,8-dihydroneopterin 3'-triphosphate + H2O → 7,8-dihydroneopterin 3'-phosphate + diphosphate + H+  (cytoplasm)

10. dihydroneopterin monophosphate dephosphorylase
   7,8-dihydroneopterin 3'-phosphate + H2O → 7,8-dihydroneopterin + phosphate  (cytoplasm)
   Genes: GET3 [YDL100C]
   Note: MetaNetX ID curated (PR #220)

Genes: ABZ1, ABZ2, PHO8, DFR1, FOL3, FOL1, GET3, FOL2

Subsystem: Folate biosynthesis